One subsystem of 1005039.0 (lanl/friendlyNets), a genome-scale metabolic model of Fimbriimonas ginsengisoli: 24 reactions and 12 genes.
The model file names no subsystems; reactions are grouped by the subsystem or pathway that their identifiers have in BiGG, VMH, KEGG or MetaCyc, so a group may be only a fragment of its pathway.

- H2O + S-Dihydroorotate <-> N-Carbamoyl-L-aspartate + H+ in the cytosol. (S)-Dihydroorotate amidohydrolase (EC 3.5.2.3), encoded by MBI3721041.1 or MBI3721440.1.
- H2O + CMP -> Cytidine + Phosphate in the cytosol. Cytidine-5'-monophosphate phosphohydrolase (EC 3.1.3.5, 3.1.3.91), encoded by MBI3721886.1.
- H2O + 2 ATP + L-Glutamine + H2CO3 -> Carbamoylphosphate + 2 ADP + Phosphate + L-Glutamate + 2 H+ in the cytosol. hydrogen-carbonate:L-glutamine amido-ligase (ADP-forming, carbamate-phosphorylating) (EC 6.3.5.5), encoded by MBI3721244.1 or MBI3721054.1.
- dUTP + H2O -> PPi + 2 H+ + dUMP in the cytosol. dUTP nucleotidohydrolase (EC 3.6.1.19, 3.6.1.23), encoded by MBI3721882.1.
- ATP + H+ + dUMP <-> dUDP + ADP in the cytosol. ATP:dUMP phosphotransferase (EC 2.7.4.4, 2.7.4.9), encoded by MBI3722006.1.
- H2O + dUMP -> Deoxyuridine + Phosphate in the cytosol. 2'-Deoxyuridine 5'-monophosphate phosphohydrolase (EC 3.1.3.5), encoded by MBI3721886.1.
- NADPH + H+ + trdox <-> NADP + trdrd in the cytosol. NADPH:oxidized-thioredoxin oxidoreductase (EC 1.6.4.5, 1.8.1.9), encoded by MBI3720998.1 or MBI3722113.1.
- ATP + CMP + H+ -> CDP + ADP in the cytosol. ATP:CMP phosphotransferase (EC 2.7.4.14, 2.7.4.25), no gene assigned.
- ATP + CDP -> ADP + CTP in the cytosol. ATP:CDP phosphotransferase (EC 2.7.4.6), no gene assigned.
- H2O + CTP -> PPi + CMP + 2 H+ in the cytosol. CTP diphosphohydrolase (diphosphate-forming) (EC 3.6.1.-, 3.6.1.65, 3.6.1.8), encoded by MBI3720952.1.
- ATP + UDP -> ADP + UTP in the cytosol. ATP:UDP phosphotransferase (EC 2.7.4.6), no gene assigned.
- UTP + H2O -> PPi + 2 H+ + UMP in the cytosol. Uridine triphosphate pyrophosphohydrolase (EC 3.6.1.19, 3.6.1.8), encoded by MBI3720952.1.
- H2O + UMP -> Uridine + Phosphate in the cytosol. Uridine 5'-monophosphate phosphohydrolase (EC 3.1.3.5), encoded by MBI3721886.1.
- ATP + H+ + UMP <-> ADP + UDP in the cytosol. ATP:UMP phosphotransferase (EC 2.7.4.14, 2.7.4.22, 2.7.4.4), encoded by MBI3721377.1.
- ATP + NH3 + UTP -> ADP + Phosphate + CTP + 2 H+ in the cytosol. UTP:ammonia ligase(ADP-forming) (EC 6.3.4.2), no gene assigned.
- dCMP + H2O -> Deoxycytidine + Phosphate in the cytosol. 2'-Deoxycytidine 5'-monophosphate phosphohydrolase (EC 3.1.3.-, 3.1.3.5), encoded by MBI3721886.1.
- ATP + Deoxycytidine -> ADP + H+ + dCMP in the cytosol. ATP:deoxycitidine 5'-phosphotransferase (EC 2.7.1.145, 2.7.1.74), no gene assigned.
- H2O + H+ + dCMP -> dUMP + NH3 in the cytosol. dCMP aminohydrolase (EC 3.5.4.12), encoded by MBI3721786.1.
- ATP + H+ + dCMP -> ADP + dCDP in the cytosol. ATP:dCMP phosphotransferase (EC 2.7.4.14, 2.7.4.25), no gene assigned.
- dCDP + ATP -> ADP + dCTP in the cytosol. ATP:dCDP phosphotransferase (EC 2.7.4.6), no gene assigned.
- dTMP + H2O -> Thymidine + Phosphate in the cytosol. Thymidylate 5'-phosphohydrolase (EC 3.1.3.35, 3.1.3.5), encoded by MBI3721886.1.
- ATP + Thymidine -> ADP + H+ + dTMP in the cytosol. ATP:thymidine 5'-phosphotransferase (EC 2.7.1.21), no gene assigned.
- ATP + H+ + dTMP <-> ADP + dTDP in the cytosol. ATP:dTMP phosphotransferase (EC 2.7.4.12, 2.7.4.13, 2.7.4.9), encoded by MBI3722006.1.
- ATP + dTDP -> ADP + TTP in the cytosol. ATP:dTDP phosphotransferase (EC 2.7.4.6), no gene assigned.

Genes: MBI3721886.1, MBI3721786.1, MBI3721041.1, MBI3721440.1, MBI3720952.1, MBI3721244.1, MBI3721054.1, MBI3722006.1, MBI3721377.1, MBI3721882.1, MBI3720998.1, MBI3722113.1

Subsystem: Pyrimidine metabolism